One subsystem of modelS_change4_glutamate_glutamine_130917_rev_GLUDxi_GLUDyi (tjasakumelj/gem_sco), a genome-scale metabolic model of Streptomyces coelicolor A3(2): 3 reactions and 19 genes.
The model file names no subsystems; reactions are grouped by the subsystem or pathway that their identifiers have in BiGG, VMH, KEGG or MetaCyc, so a group may be only a fragment of its pathway.

- H2O [cytoplasm] + ATP [cytoplasm] + L-Arginine [extracellular] → H+ [cytoplasm] + ADP [cytoplasm] + Phosphate [cytoplasm] + L-Arginine [cytoplasm]. L-arginine transport via ABC system (EC 3.6.3.21), encoded by SCO2831 and SCO2829 and SCO2830 and SCO2828.
- H2O [cytoplasm] + ATP [cytoplasm] + L-Lysine [extracellular] → H+ [cytoplasm] + ADP [cytoplasm] + Phosphate [cytoplasm] + L-Lysine [cytoplasm]. L-lysine transport via ABC system (EC 3.6.3.21), encoded by SCO2831 and SCO2829 and SCO2830 and SCO2828.
- H2O [cytoplasm] + ATP [cytoplasm] + L-Threonine [extracellular] → H+ [cytoplasm] + ADP [cytoplasm] + Phosphate [cytoplasm] + L-Threonine [cytoplasm]. L-threonine transport via ABC system, encoded by (SCO0709 and SCO0710 and SCO0707 and SCO0708 and SCO0706) or (SCO2011 and SCO2012 and SCO2009 and SCO2010 and SCO2008) or (SCO7181 and SCO7182 and SCO7183 and SCO7184 and SCO7185).

Subsystem: ATP-driven transport